bin62.mdl (vicru93/Community-scale-metabolic-modelling-in-AD), a genome-scale metabolic model of an organism or community that the file does not name: subsystems with one or two reactions
The model file names no subsystems; reactions are grouped by the subsystem or pathway that their identifiers have in BiGG, VMH, KEGG or MetaCyc, so a group may be only a fragment of its pathway.

1. aminopeptidase, EC 3.4.13.18
   H2O + gly-asp-L <=> Glycine + L-Aspartate  (cytosol)
   Genes: bin62.fa_assembly.RAST.CDS.484 and bin62.fa_assembly.RAST.CDS.484_mRNA
2. methionyl aminopeptidase
   H2O + gly-glu-L <=> L-Glutamate + Glycine  (cytosol)
   Genes: bin62.fa_assembly.RAST.CDS.484 and bin62.fa_assembly.RAST.CDS.484_mRNA
Subsystem: Amino Acid Metabolism

1. Lactose galactohydrolase, EC 3.2.1.23, 3.2.1.108
   H2O + LACT <=> D-Glucose + Galactose  (cytosol)
   Genes: bin62.fa_assembly.RAST.CDS.364_mRNA and bin62.fa_assembly.RAST.CDS.364
2. Glycerone phosphate phosphohydrolase (alkaline optimum), EC 3.1.3.2, 3.1.3.1
   H2O + Glycerone-phosphate => Phosphate + Glycerone  (cytosol)
   Genes: bin62.fa_assembly.RAST.CDS.837_mRNA and bin62.fa_assembly.RAST.CDS.837
Subsystem: Alternate Carbon Metabolism

1. O3-acetyl-L-serine:thiosulfate 2-amino-2-carboxyethyltransferase (reducing, L-cysteine-forming), EC 2.5.1.47, 2.5.1.49
   H2S2O3 + O-Acetyl-L-serine + trdrd => Acetate + H+ + Sulfite + L-Cysteine + trdox  (cytosol)
   Genes: bin62.fa_assembly.RAST.CDS.122_mRNA and bin62.fa_assembly.RAST.CDS.122
2. Adenosine 3',5'-bisphosphate 3'-phosphohydrolase, EC 3.1.3.7
   H2O + Adenosine 3-5-bisphosphate => Phosphate + AMP  (cytosol)
   Genes: bin62.fa_assembly.RAST.CDS.811_mRNA and bin62.fa_assembly.RAST.CDS.811
Subsystem: Cysteine Metabolism

1. ATP:acetate phosphotransferase, EC 2.7.2.15, 2.7.2.1
   ATP + Acetate <=> ADP + Acetylphosphate  (cytosol)
   Genes: bin62.fa_assembly.RAST.CDS.898 and bin62.fa_assembly.RAST.CDS.898_mRNA
2. acetyl-CoA:phosphate acetyltransferase, EC 2.3.1.8
   Phosphate + Acetyl-CoA <=> CoA + Acetylphosphate  (cytosol)
   Genes: bin62.fa_assembly.RAST.CDS.897 and bin62.fa_assembly.RAST.CDS.897_mRNA
Subsystem: Taurine and hypotaurine metabolism

1. 1D-myo-Inositol 1-phosphate phosphohydrolase, EC 3.1.3.25
   H2O + Inositol 1-phosphate => Phosphate + L-Inositol  (cytosol)
   Genes: bin62.fa_assembly.RAST.CDS.305 and bin62.fa_assembly.RAST.CDS.305_mRNA
2. 1D-myo-Inositol 4-phosphate phosphohydrolase, EC 3.1.3.25
   H2O + Inositol 4-phosphate => Phosphate + L-Inositol  (cytosol)
   Genes: bin62.fa_assembly.RAST.CDS.305 and bin62.fa_assembly.RAST.CDS.305_mRNA
Subsystem: Inositol phosphate metabolism

1. ATP:L-selenomethione S-adenosyltransferase, EC 2.5.1.6
   H2O + ATP + Selenomethionine => Phosphate + PPi + H+ + Se-Adenosylselenomethionine  (cytosol)
   Genes: bin62.fa_assembly.RAST.CDS.867 and bin62.fa_assembly.RAST.CDS.867_mRNA
Subsystem: Selenoamino acid metabolism

1. acyl-CoA:sn-glycerol-3-phosphate 1-O-acyltransferase, EC 2.3.1.15
   Glycerol-3-phosphate + strcoa => CoA + 1-octadecanoyl-sn-glycerol 3-phosphate  (cytosol)
   Genes: bin62.fa_assembly.RAST.CDS.99 and bin62.fa_assembly.RAST.CDS.99_mRNA
Subsystem: superpathway of phospholipid biosynthesis I (bacteria)

1. UTP:alpha-D-glucose-1-phosphate uridylyltransferase, EC 2.7.7.9
   UTP + Glucose-1-phosphate => PPi + UDP-glucose  (cytosol)
   Genes: bin62.fa_assembly.RAST.CDS.955 and bin62.fa_assembly.RAST.CDS.955_mRNA
Subsystem: Pentose and glucuronate interconversions

1. murein D,D-carboxypeptidase (murein5p4p) (periplasm), EC 3.4.16.4
   H2O + two linked disacharide pentapeptide and tetrapeptide murein units (uncrosslinked, middle of chain) <=> D-Alanine + two linked disacharide tetrapeptide murein units (uncrosslinked, middle of chain)  (cytosol)
   Genes: bin62.fa_assembly.RAST.CDS.857 and bin62.fa_assembly.RAST.CDS.851 and bin62.fa_assembly.RAST.CDS.857_mRNA and bin62.fa_assembly.RAST.CDS.851_mRNA
2. murein D,D-carboxypeptidase (murein5px4p) (periplasm), EC 3.4.16.4
   H2O + two disacharide linked murein units, pentapeptide crosslinked tetrapeptide (A2pm->D-ala) (middle of chain) <=> D-Alanine + two disacharide linked murein units, tetrapeptide corsslinked tetrapeptide (A2pm->D-ala) (middle of chain)  (cytosol)
   Genes: bin62.fa_assembly.RAST.CDS.857 and bin62.fa_assembly.RAST.CDS.851 and bin62.fa_assembly.RAST.CDS.857_mRNA and bin62.fa_assembly.RAST.CDS.851_mRNA
Subsystem: Murein Biosynthesis

1. Superoxide:superoxide oxidoreductase, EC 1.15.1.1
   O2 + H2O2 => 2 H+ + 2 O2-  (cytosol)
   Genes: bin62.fa_assembly.RAST.CDS.46 and bin62.fa_assembly.RAST.CDS.46_mRNA
Subsystem: superoxide radicals degradation

1. 1D-myo-Inositol 3-phosphate phosphohydrolase, EC 3.1.3.25
   H2O + Inositol 3-phosphate => Phosphate + L-Inositol  (cytosol)
   Genes: bin62.fa_assembly.RAST.CDS.305 and bin62.fa_assembly.RAST.CDS.305_mRNA
Subsystem: Streptomycin biosynthesis

1. Farnesyl diphosphate:Isopentenyl diphosphate farnesyl cistransferase, EC 2.5.1.-
   Isopentenyldiphosphate + Farnesyldiphosphate => PPi + H+ + trans,trans,cis-Geranylgeranyl diphosphate  (cytosol)
   Genes: bin62.fa_assembly.RAST.CDS.715_mRNA and bin62.fa_assembly.RAST.CDS.715
Subsystem: rubber biosynthesis

1. D-Fructose 1-phosphate D-glyceraldehyde-3-phosphate-lyase, EC 4.1.2.13
   D-fructose-1-phosphate <=> Glycerone-phosphate + D-Glyceraldehyde  (cytosol)
   Genes: bin62.fa_assembly.RAST.CDS.451 and bin62.fa_assembly.RAST.CDS.451_mRNA
Subsystem: Fructose and mannose metabolism

1. 2-Amino-4-hydroxy-6-(erythro-1,2,3-trihydroxypropyl) dihydropteridine triphosphate phosphohydrolase (alkaline optimum), EC 3.1.3.1
   3 H2O + 7,8-Dihydroneopterin 3'-triphosphate => 3 Phosphate + 3 H+ + Dihydroneopterin  (cytosol)
   Genes: bin62.fa_assembly.RAST.CDS.837_mRNA and bin62.fa_assembly.RAST.CDS.837
Subsystem: Folate biosynthesis

1. alanine racemase, EC 5.1.1.1
   L-Alanine => D-Alanine  (cytosol)
2. D-AlanineD-Alanine ligase (ADP-forming), EC 6.3.2.4
   ATP + 2 D-Alanine => ADP + Phosphate + H+ + Ala-Ala  (cytosol)
   Genes: bin62.fa_assembly.RAST.CDS.384_mRNA and bin62.fa_assembly.RAST.CDS.384
Subsystem: D-Alanine metabolism

1. adenylate kinase (Inorganic triphosphate)
   AMP + Triphosphate <=> ADP + PPi  (cytosol)
   Genes: bin62.fa_assembly.RAST.CDS.483_mRNA and bin62.fa_assembly.RAST.CDS.483
Subsystem: Nucleotide Metabolism

1. 4-Nitrophenyl phosphate phosphohydrolase, EC 3.1.3.2, 3.1.3.1, 3.1.3.41
   H2O + 4-Nitrophenyl phosphate => Phosphate + PNP  (cytosol)
   Genes: bin62.fa_assembly.RAST.CDS.837_mRNA and bin62.fa_assembly.RAST.CDS.837
Subsystem: Aminobenzoate degradation

1. acyl-[acyl-carrier-protein] synthetase  (n-C10:0), EC 6.2.1.20
   ATP + Decanoate + ACP => PPi + AMP + H+ + Decanoyl-ACP  (cytosol)
   Genes: bin62.fa_assembly.RAST.CDS.44_mRNA and bin62.fa_assembly.RAST.CDS.44
Subsystem: 9-decynoate biosynthesis

1. hydrogen peroxide reductase (thioredoxin), EC 1.11.1.-
   H2O2 + trdrd => 2 H2O + trdox  (cytosol)
   Genes: bin62.fa_assembly.RAST.CDS.672_mRNA and bin62.fa_assembly.RAST.CDS.672
Subsystem: Cofactor and Prosthetic Group Metabolism

1. ATP:Sedoheptulose 7-phosphate 1-phosphotransferase, EC 2.7.1.11
   ATP + Sedoheptulose7-phosphate => ADP + H+ + Sedoheptulose 1,7-bisphosphate  (cytosol)
   Genes: bin62.fa_assembly.RAST.CDS.571 and bin62.fa_assembly.RAST.CDS.571_mRNA
Subsystem: sedoheptulose bisphosphate bypass

1. D-glucose-6-phosphate:NADP+ 1-oxidoreductase, EC 1.1.1.363, 1.1.1.49
   NADP + D-glucose-6-phosphate => NADPH + H+ + 6-phospho-D-glucono-1-5-lactone  (cytosol)
   Genes: bin62.fa_assembly.RAST.CDS.195 and bin62.fa_assembly.RAST.CDS.195_mRNA
Subsystem: pentose phosphate pathway (oxidative branch) I

1. S-methyl-5'-thioadenosine amidohydrolase, EC 3.5.4.31
   H2O + H+ + 5-Methylthioadenosine <=> NH3 + 5'-Deoxy-5'-methylthioinosine  (cytosol)
   Genes: bin62.fa_assembly.RAST.CDS.957 or bin62.fa_assembly.RAST.CDS.957
Subsystem: S-methyl-5'-thioadenosine degradation III

1. NADPH-thioredoxin reductase, EC 1.8.1.9
   NADP + Red-Thioredoxin <=> NADPH + H+ + Ox-Thioredoxin  (cytosol)
   Genes: bin62.fa_assembly.RAST.CDS.55_mRNA and bin62.fa_assembly.RAST.CDS.55
Subsystem: thioredoxin pathway

1. [c0]
   C15812 + Adenylated-ThiS-Proteins + 2 Reducedferredoxin => AMP + Sulfur-Carrier-Proteins-ThiI + C-terminal Gly-NH-CH(2)-C(O)SH residue + 2 Oxidizedferredoxin  (cytosol)
   Genes: bin62.fa_assembly.RAST.CDS.317_mRNA and bin62.fa_assembly.RAST.CDS.317
Subsystem: thiazole biosynthesis I (facultative anaerobic bacteria)

1. cysteine:[ThiI sulfur-carrier protein]-L-cysteine sulfurtransferase desulfurase
   L-Cysteine + Sulfur-Carrier-Proteins-ThiI => L-Alanine + C15812  (cytosol)
   Genes: bin62.fa_assembly.RAST.CDS.764 and bin62.fa_assembly.RAST.CDS.723 and bin62.fa_assembly.RAST.CDS.723_mRNA and bin62.fa_assembly.RAST.CDS.372 and bin62.fa_assembly.RAST.CDS.372_mRNA
Subsystem: thiazole component of thiamine diphosphate biosynthesis I

1. carbamate hydro-lyase, EC 4.2.1.104, 3.5.1.110
   2 H+ + Carbamate => CO2 + NH3  (cytosol)
2. carbonate hydro-lyase (carbon-dioxide-forming), EC 4.2.1.1
   H2O + CO2 => H+ + H2CO3  (cytosol)
Subsystem: Nitrogen metabolism

1. H2Ot5
   H2O [extracellular space] <=> H2O [cytosol]
Subsystem: Transport, Peroxisomal

1. Ammonia transport via diffusion
   NH3 [extracellular space] <=> NH3 [cytosol]
Subsystem: Transport, Nuclear

1. 6-Amino-2-oxohexanoate cyclation
   2-Oxo-6-aminocaproate => H2O + H+ + delta1-Piperideine-2-carboxylate  (cytosol)
Subsystem: Lysine degradation

1. acetate reversible transport via proton symport, EC 2.A.1.13.-
   Acetate [extracellular space] + H+ [extracellular space] <=> Acetate [cytosol] + H+ [cytosol]
2. formate transport in via proton symport
   Formate [extracellular space] + H+ [extracellular space] <=> Formate [cytosol] + H+ [cytosol]
Subsystem: Transport, Inner Membrane

1. rxn02989
   2-Amino-3-carboxymuconate semialdehyde => H2O + Quinolinate  (cytosol)
Subsystem: Tryptophan metabolism

1. ATP aminohydrolase, EC 3.5.4.18
   H2O + ATP + H+ => NH3 + ITP  (cytosol)
Subsystem: Nucleotide Salvage Pathway

1. L-2-amino-3-oxobutanoate decarboxylation (spontaneous)
   H+ + L-2-Amino-acetoacetate => CO2 + Aminoacetone  (cytosol)
Subsystem: aminopropanol phosphate biosynthesis II

1. RXN-8243
   H2O2 + 2-Oxo-6-aminocaproate => H2O + CO2 + 5-Aminopentanoate  (cytosol)
Subsystem: L-lysine degradation VII

1. acetaldehyde:NAD+ oxidoreductase (CoA-acetylating), EC 1.2.1.10
   NAD + CoA + Acetaldehyde => NADH + Acetyl-CoA + H+  (cytosol)
Subsystem: Phenylalanine metabolism

1. NarA, EC 1.7.5.1, 1.7.99.4
   Nitrate + Ubiquinol-8 => Nitrite + H2O + Ubiquinone-8  (cytosol)
Subsystem: nitrate reduction I (denitrification)

1. CoA transporter
   CoA [extracellular space] => CoA [cytosol]
Subsystem: Transport, Mitochondrial

1. D-arabinose-5-phosphate aldose-ketose-isomerase, EC 5.3.1.13
   D-Ribulose5-phosphate => D-Arabinose5-phosphate  (cytosol)
Subsystem: superpathway of (Kdo)2-lipid A biosynthesis

1. diphosphate phosphohydrolase, EC 3.6.1.1
   H2O + PPi => 2 Phosphate + H+  (cytosol)
Subsystem: (aminomethyl)phosphonate degradation

1. diaminopimelate dehydrogenase
   NADPH + NH3 + 2 H+ + tetrahydrodipicolinate => NADP + meso-2,6-Diaminopimelate  (cytosol)
Subsystem: Threonine and Lysine Metabolism

1. Fe2+:NAD+ oxidoreductase, EC 1.16.1.7
   NADH + 2 fe3 => NAD + H+ + 2 Fe2+  (cytosol)
Subsystem: iron reduction and absorption

1. 3-isopropylmalate dehydrogenase
   NAD + 2-Isopropylmalate => NADH + CO2 + 4MOP  (cytosol)
Subsystem: Valine, leucine, and isoleucine metabolism

1. L-Aspartate-4-semialdehyde hydro-lyase (adding pyruvate and cyclizing), EC 4.2.1.52
   L-Aspartate4-semialdehyde + Pyruvate => Dihydrodipicolinate + 2 H2O + H+  (cytosol)
Subsystem: L-lysine biosynthesis I

1. trans-hexaprenyltranstransferase, EC 2.5.1.30, 2.5.1.-
   all-trans-Hexaprenyl diphosphate + Isopentenyldiphosphate => PPi + H+ + all-trans-Heptaprenyl diphosphate  (cytosol)
Subsystem: Teichoic acid biosynthesis

1. ATP:riboflavin 5'-phosphotransferase, EC 2.7.1.26
   ATP + Riboflavin => FMN + ADP + H+  (cytosol)
2. FAD nucleotidohydrolase, EC 3.6.1.9, 3.6.1.18
   AMP + FMN + 2 H+ => H2O + FAD  (cytosol)
Subsystem: Riboflavin metabolism

1. guanylate kinase (GMP:dATP)
   H+ + dATP + GMP => GDP + dADP  (cytosol)
Subsystem: Purine and Pyrimidine Biosynthesis

1. (S)-3-methyl-2-oxopentanoate:NAD+ 2-oxidoreductase (CoA-methylbutanoylating), EC 1.2.1.25, 1.2.1.-
   2-Methylbutyryl-CoA + NADH + CO2 => NAD + CoA + 3MOP  (cytosol)
Subsystem: L-isoleucine degradation I

1. citrate oxaloacetate-lyase (forming acetate from the pro-S carboxymethyl group of citrate), EC 4.1.3.6
   Citrate => Acetate + Oxaloacetate  (cytosol)
Subsystem: Citric Acid Cycle

1. ATP:thiamine diphosphotransferase, EC 2.7.6.2
   Thiamin + ATP => AMP + TPP + H+  (cytosol)
2. 1-Deoxy-D-xylulose-5-phosphate pyruvate-lyase (carboxylating), EC 2.2.1.7
   Pyruvate + H+ + Glyceraldehyde3-phosphate => CO2 + 1-deoxy-D-xylulose5-phosphate  (cytosol)
Subsystem: Thiamine metabolism

1. Pyridoxal 5-phosphate synthase
   L-Glutamine + Glyceraldehyde3-phosphate + D-Ribulose5-phosphate => 3 H2O + Phosphate + Pyridoxal phosphate + L-Glutamate + H+  (cytosol)
Subsystem: Vitamin B6 metabolism